One subsystem of filtered-Reactions.tbl (DriesClose/Validation-PaRMMoSaHN), a genome-scale metabolic model of an organism or community that the file does not name: 19 reactions and 8 genes.

1. acetyl-CoA:phosphate acetyltransferase, EC 2.3.1.8
   Phosphate + Acetyl-CoA ⇌ CoA + Acetylphosphate  (cytosol)
   Genes: EABAIN_08950

2. ATP:acetate phosphotransferase, EC 2.7.2.1
   ATP + Acetate ⇌ ADP + Acetylphosphate  (cytosol)
   Genes: EABAIN_11190 or EABAIN_11195

3. Ethanol:NAD+ oxidoreductase, EC 1.1.1.1
   NAD + Ethanol ⇌ H+ + NADH + Acetaldehyde  (cytosol)
   Genes: EABAIN_11850

4. Glycerol:NAD+ oxidoreductase, EC 1.1.1.1
   NAD + Glycerol ⇌ H+ + NADH + D-Glyceraldehyde  (cytosol)
   Genes: EABAIN_01540 or EABAIN_01890 or EABAIN_06590 or EABAIN_10490 or EABAIN_11850

5. Retinol:NAD+ oxidoreductase, EC 1.1.1.1
   NAD + Retinol ⇌ H+ + NADH + Retinal  (cytosol)
   Genes: EABAIN_11850

6. Propane-1,3-diol:NAD+ 1-oxidoreductase, EC 1.1.1.1
   H+ + NADH + Propanal ⇌ NAD + Optal  (cytosol)
   Genes: EABAIN_11850

7. Phenylethylalcohol:NAD+ oxidoreductase, EC 1.1.1.1
   NAD + 2-phenylethanol ⇌ H+ + NADH + alpha-Tolualdehyde  (cytosol)
   Genes: EABAIN_11850

8. 4-Hydroxyphenylethanol:NAD+ oxidoreductase, EC 1.1.1.1
   NAD + Tyrosol ⇌ H+ + NADH + 4-Hydroxyphenylacetaldehyde  (cytosol)
   Genes: EABAIN_11850

9. rxn03282, EC 1.1.1.1
   NAD + 5beta-Cholestane-3alpha,7alpha,26-triol ⇌ H+ + NADH + 3alpha,7alpha-Dihydroxy-5beta-cholestan-26-al  (cytosol)
   Genes: EABAIN_11850

10. 3,4-Dihydroxyphenylethyleneglycol:NAD+ oxidoreductase, EC 1.1.1.1
   NAD + 3,4-Dihydroxyphenylethyleneglycol ⇌ H+ + NADH + 3,4-Dihydroxymandelaldehyde  (cytosol)
   Genes: EABAIN_11850

11. 3-Methylbutanol:NAD(P) oxidoreductase, EC 1.1.1.1
   NAD + Isoamyl alcohol ⇌ H+ + NADH + 3-Methylbutanal  (cytosol)
   Genes: EABAIN_11850

12. 1-hydroxymethylnaphthalene:NAD+ oxidoreductase, EC 1.1.1.1
   NAD + 1-Naphthalenemethanol ⇌ H+ + NADH + 1-Naphthaldehyde  (cytosol)
   Genes: EABAIN_11850

13. (2-naphthyl)methanol:NAD+ oxidoreductase, EC 1.1.1.1
   NAD + (2-Naphthyl)methanol ⇌ H+ + NADH + 2-Naphthaldehyde  (cytosol)
   Genes: EABAIN_11850

14. Trichloroethanol:NAD+ oxidoreductase, EC 1.1.1.1
   H+ + NADH + Chloral hydrate → H2O + NAD + Trichloroethanol  (cytosol)
   Genes: EABAIN_11850

15. alcophosphamide:NAD+ oxidoreductase, EC 1.1.1.1
   H+ + NADH + Aldophosphamide ⇌ NAD + Alcophosphamide  (cytosol)
   Genes: EABAIN_11850

16. 2-phenyl-1,3-propanediol monocarbamate:NAD+ oxidoreductase, EC 1.1.1.1
   NAD + 2-Phenyl-1,3-propanediol monocarbamate ⇌ H+ + NADH + 3-Carbamoyl-2-phenylpropionaldehyde  (cytosol)
   Genes: EABAIN_11850

17. 4-hydroxy-5-phenyltetrahydro-1,3-oxazin-2-one:NAD+ oxidoreductase, EC 1.1.1.1
   NAD + 4-Hydroxy-5-phenyltetrahydro-1,3-oxazin-2-one ⇌ H+ + NADH + 5-Phenyl-1,3-oxazinane-2,4-dione  (cytosol)
   Genes: EABAIN_11850

18. trans-3-Chloro-2-propene-1-ol:NAD+ oxidoreductase, EC 1.1.1.1
   NAD + trans-3-Chloro-2-propene-1-ol ⇌ H+ + NADH + 3-Chloroallyl aldehyde  (cytosol)
   Genes: EABAIN_11850

19. cis-3-Chloro-2-propene-1-ol:NAD+ oxidoreductase, EC 1.1.1.1
   NAD + cis-3-Chloro-2-propene-1-ol ⇌ H+ + NADH + cis-3-Chloroallyl aldehyde  (cytosol)
   Genes: EABAIN_11850

Genes: EABAIN_08950, EABAIN_11190, EABAIN_11195, EABAIN_11850, EABAIN_01540, EABAIN_01890, EABAIN_06590, EABAIN_10490

Subsystem: acetylene degradation